# Riboflavin metabolism - Enterococcus faecalis 7L76
KEGG pathway ene00740
Organism: Enterococcus faecalis 7L76 (Prokaryotes > Bacteria > Bacilli > Enterococcus)
Genes are placed on KEGG's reference pathway by orthology. The organism may not use every step.
Class: Metabolism > Metabolism of cofactors and vitamins

[Reactions]
  Riboflavin => FMN. ATP + Riboflavin <=> ADP + FMN (R00549, EC 2.7.1.26). Catalysed by riboflavin kinase / FMN adenylyltransferase: ENT_07330.
  FMN => FAD. ATP + FMN <=> Diphosphate + FAD (R00161, EC 2.7.7.2). Catalysed by riboflavin kinase / FMN adenylyltransferase: ENT_07330.
  FMN => Reduced FMN. Reduced FMN + NADP+ <=> FMN + NADPH + H+ (R05706, EC 1.5.1.38). Catalysed by FMN reductase (NADPH): ENT_06060.
  Dimethylallyl diphosphate => Dimethylallyl phosphate. Dimethylallyl diphosphate + H2O <=> Dimethylallyl phosphate + Orthophosphate (R12896, EC 3.6.1.-). Catalysed by ADP-ribose diphosphatase: ENT_18640.
  Prenol => Dimethylallyl phosphate. Prenol + ATP <=> Dimethylallyl phosphate + ADP (R12897, EC 2.7.1.-). Catalysed by hydroxyethylthiazole kinase: ENT_19420.
